One subsystem of SRR9222398.asm1 (Gibbons-Lab/2021_microbiome_course_data), a genome-scale metabolic model of an organism or community that the file does not name: 6 reactions and 3 genes.
The model file names no subsystems; reactions are grouped by the subsystem or pathway that their identifiers have in BiGG, VMH, KEGG or MetaCyc, so a group may be only a fragment of its pathway.

- ATP [cytosol] + Fe(III)dicitrate [periplasm] + H2O [cytosol] → ADP [cytosol] + Fe(III)dicitrate [cytosol] + H+ [cytosol] + Phosphate [cytosol]. Iron transport from ferric dicitrate via ABC system  periplasm, encoded by k141_33_29 and k141_33_30.
- 2 Citrate + Iron (Fe3+) ⇌ Fe(III)dicitrate in the cytosol. Ferric dicitrate chelation, spontaneous (no gene).
- Ferrypyoverdine P putida KT2440 specific [extracellular space] + H+ [periplasm] → Ferrypyoverdine P putida KT2440 specific [periplasm] + H+ [cytosol]. Ferrypioverdine  Pputida specific  Ton dependent transport, no gene assigned.
- 2 Ferrypyoverdine P putida KT2440 specific + Reduced pyrroloquinoline-quinone ⇌ 2 Fe2+ + 2 H+ + Pyrroloquinoline-quinone + 2 Pyoverdine P putida specific in the periplasm. Ferrypyoverdine  dissociation reduction  Pputida specific, no gene assigned.
- ATP [cytosol] + H2O [cytosol] + Pyoverdine P putida specific [periplasm] → ADP [cytosol] + H+ [cytosol] + Phosphate [cytosol] + Pyoverdine P putida specific [extracellular space]. Pyoverdine export system, encoded by k141_24_8.
- Iron (Fe3+) + Pyoverdine P putida specific ⇌ Ferrypyoverdine P putida KT2440 specific in the extracellular space. Ferripyoverdine complex formation  P putida KT2440 specific, spontaneous (no gene).

Subsystem: Iron uptake and metabolism